One subsystem of Model Exported from COBRA Toolbox (emilpaulitz/PCM), a genome-scale metabolic model of Arabidopsis thaliana: 27 reactions and 9 genes.

1. ATP:L-aspartate 4-phosphotransferase, EC 2.7.2.4
   Adenosine 5-triphosphate + Aspartate + 82.9196 prot_Q9SA18 → Adenosine 5-diphosphate + Aspartyl-4-phosphate  (chloroplast)
   Genes: AK-HSDH I [At1g31230]
   Rhea 23776, 23777; KEGG R00480; MetaNetX MNXR96085

2. L-Aspartate-4-semialdehyde:NADP+ oxidoreductase (phosphorylating) (reversible), EC 1.2.1.11
   Nicotinamide adenine dinucleotide phosphate - reduced + H+, proton + Aspartyl-4-phosphate + 0.306794 prot_standard → Nicotinamide adenine dinucleotide phosphate + Orthophosphate + Aspartate 4-semialdehyde  (chloroplast)
   Rhea 24284, 24285; KEGG R02291; MetaNetX MNXR96039

3. L-Homoserine:NAD+ oxidoreductase (reversible), EC 1.1.1.3
   Nicotinamide adenine dinucleotide - reduced + H+, proton + Aspartate 4-semialdehyde + 0.186803 prot_Q9SA18 → Homoserine + Nicotinamide adenine dinucleotide  (chloroplast)
   Genes: AK-HSDH I [At1g31230]
   Rhea 15757, 15758; KEGG R01773; MetaNetX MNXR100735

4. L-Homoserine:NAD+ oxidoreductase, EC 1.1.1.3
   Homoserine + Nicotinamide adenine dinucleotide + 0.186803 prot_Q9SA18 → Nicotinamide adenine dinucleotide - reduced + H+, proton + Aspartate 4-semialdehyde  (chloroplast)
   Genes: AK-HSDH I [At1g31230]
   Rhea 15757, 15758; KEGG R01773; MetaNetX MNXR100735

5. L-Homoserine:NAD+ oxidoreductase (reversible), EC 1.1.1.3
   Nicotinamide adenine dinucleotide - reduced + H+, proton + Aspartate 4-semialdehyde + 0.188392 prot_O81852 → Homoserine + Nicotinamide adenine dinucleotide  (chloroplast)
   Genes: AK-HSDH II [At4g19710]
   Rhea 15757, 15758; KEGG R01773; MetaNetX MNXR100735

6. L-Homoserine:NAD+ oxidoreductase, EC 1.1.1.3
   Homoserine + Nicotinamide adenine dinucleotide + 0.188392 prot_O81852 → Nicotinamide adenine dinucleotide - reduced + H+, proton + Aspartate 4-semialdehyde  (chloroplast)
   Genes: AK-HSDH II [At4g19710]
   Rhea 15757, 15758; KEGG R01773; MetaNetX MNXR100735

7. L-homoserine:NADP+ oxidoreductase (reversible), EC 1.1.1.3
   Nicotinamide adenine dinucleotide phosphate - reduced + H+, proton + Aspartate 4-semialdehyde + 0.186803 prot_Q9SA18 → Nicotinamide adenine dinucleotide phosphate + Homoserine  (chloroplast)
   Genes: AK-HSDH I [At1g31230]
   Rhea 15761, 15762; KEGG R01775; MetaNetX MNXR100734

8. L-homoserine:NADP+ oxidoreductase, EC 1.1.1.3
   Nicotinamide adenine dinucleotide phosphate + Homoserine + 0.186803 prot_Q9SA18 → Nicotinamide adenine dinucleotide phosphate - reduced + H+, proton + Aspartate 4-semialdehyde  (chloroplast)
   Genes: AK-HSDH I [At1g31230]
   Rhea 15761, 15762; KEGG R01775; MetaNetX MNXR100734

9. L-homoserine:NADP+ oxidoreductase (reversible), EC 1.1.1.3
   Nicotinamide adenine dinucleotide phosphate - reduced + H+, proton + Aspartate 4-semialdehyde + 0.188392 prot_O81852 → Nicotinamide adenine dinucleotide phosphate + Homoserine  (chloroplast)
   Genes: AK-HSDH II [At4g19710]
   Rhea 15761, 15762; KEGG R01775; MetaNetX MNXR100734

10. L-homoserine:NADP+ oxidoreductase, EC 1.1.1.3
   Nicotinamide adenine dinucleotide phosphate + Homoserine + 0.188392 prot_O81852 → Nicotinamide adenine dinucleotide phosphate - reduced + H+, proton + Aspartate 4-semialdehyde  (chloroplast)
   Genes: AK-HSDH II [At4g19710]
   Rhea 15761, 15762; KEGG R01775; MetaNetX MNXR100734

11. 2,3,4,5-tetrahydrodipicolinate:NAD+ 4-oxidoreductase (reversible), EC 1.17.1.8
   Nicotinamide adenine dinucleotide - reduced + H+, proton + (2S,4S)-4-Hydroxy-2,3,4,5-tetrahydrodipicolinate + 0.496693 prot_O80574 → H2O, water + 2,3,4,5-Tetrahydrodipicolinate + Nicotinamide adenine dinucleotide  (chloroplast)
   Genes: AT2G44040 [At2g44040]
   Rhea 35323, 35324; KEGG R04198; MetaNetX MNXR108727

12. 2,3,4,5-tetrahydrodipicolinate:NAD+ 4-oxidoreductase, EC 1.17.1.8
   H2O, water + 2,3,4,5-Tetrahydrodipicolinate + Nicotinamide adenine dinucleotide + 0.496693 prot_O80574 → Nicotinamide adenine dinucleotide - reduced + H+, proton + (2S,4S)-4-Hydroxy-2,3,4,5-tetrahydrodipicolinate  (chloroplast)
   Genes: AT2G44040 [At2g44040]
   Rhea 35323, 35324; KEGG R04198; MetaNetX MNXR108727

13. 2,3,4,5-tetrahydrodipicolinate:NAD+ 4-oxidoreductase (reversible), EC 1.17.1.8
   Nicotinamide adenine dinucleotide - reduced + H+, proton + (2S,4S)-4-Hydroxy-2,3,4,5-tetrahydrodipicolinate + 0.500926 prot_Q8LB01 → H2O, water + 2,3,4,5-Tetrahydrodipicolinate + Nicotinamide adenine dinucleotide  (chloroplast)
   Genes: AT3G59890 [At3g59890]
   Rhea 35323, 35324; KEGG R04198; MetaNetX MNXR108727

14. 2,3,4,5-tetrahydrodipicolinate:NAD+ 4-oxidoreductase, EC 1.17.1.8
   H2O, water + 2,3,4,5-Tetrahydrodipicolinate + Nicotinamide adenine dinucleotide + 0.500926 prot_Q8LB01 → Nicotinamide adenine dinucleotide - reduced + H+, proton + (2S,4S)-4-Hydroxy-2,3,4,5-tetrahydrodipicolinate  (chloroplast)
   Genes: AT3G59890 [At3g59890]
   Rhea 35323, 35324; KEGG R04198; MetaNetX MNXR108727

15. 2,3,4,5-tetrahydrodipicolinate:NADP+ 4-oxidoreductase (reversible), EC 1.17.1.8
   Nicotinamide adenine dinucleotide phosphate - reduced + H+, proton + (2S,4S)-4-Hydroxy-2,3,4,5-tetrahydrodipicolinate + 0.496693 prot_O80574 → H2O, water + Nicotinamide adenine dinucleotide phosphate + 2,3,4,5-Tetrahydrodipicolinate  (chloroplast)
   Genes: AT2G44040 [At2g44040]
   Rhea 35331, 35332; KEGG R04199; MetaNetX MNXR148597

16. 2,3,4,5-tetrahydrodipicolinate:NADP+ 4-oxidoreductase, EC 1.17.1.8
   H2O, water + Nicotinamide adenine dinucleotide phosphate + 2,3,4,5-Tetrahydrodipicolinate + 0.496693 prot_O80574 → Nicotinamide adenine dinucleotide phosphate - reduced + H+, proton + (2S,4S)-4-Hydroxy-2,3,4,5-tetrahydrodipicolinate  (chloroplast)
   Genes: AT2G44040 [At2g44040]
   Rhea 35331, 35332; KEGG R04199; MetaNetX MNXR148597

17. 2,3,4,5-tetrahydrodipicolinate:NADP+ 4-oxidoreductase (reversible), EC 1.17.1.8
   Nicotinamide adenine dinucleotide phosphate - reduced + H+, proton + (2S,4S)-4-Hydroxy-2,3,4,5-tetrahydrodipicolinate + 0.500926 prot_Q8LB01 → H2O, water + Nicotinamide adenine dinucleotide phosphate + 2,3,4,5-Tetrahydrodipicolinate  (chloroplast)
   Genes: AT3G59890 [At3g59890]
   Rhea 35331, 35332; KEGG R04199; MetaNetX MNXR148597

18. 2,3,4,5-tetrahydrodipicolinate:NADP+ 4-oxidoreductase, EC 1.17.1.8
   H2O, water + Nicotinamide adenine dinucleotide phosphate + 2,3,4,5-Tetrahydrodipicolinate + 0.500926 prot_Q8LB01 → Nicotinamide adenine dinucleotide phosphate - reduced + H+, proton + (2S,4S)-4-Hydroxy-2,3,4,5-tetrahydrodipicolinate  (chloroplast)
   Genes: AT3G59890 [At3g59890]
   Rhea 35331, 35332; KEGG R04199; MetaNetX MNXR148597

19. LL-2,6-diaminoheptanedioate:2-oxoglutarate aminotransferase (reversible), EC 2.6.1.83
   H2O, water + Glutamate + H+, proton + 2,3,4,5-Tetrahydrodipicolinate + 0.736784 prot_Q93ZN9 → alpha-Ketoglutarate, 2-Oxoglutarate + Diaminopimelate  (chloroplast)
   Genes: AGD2 [At4g33680]
   Rhea 23988, 23989; KEGG R07613; MetaNetX MNXR97144

20. LL-2,6-diaminoheptanedioate:2-oxoglutarate aminotransferase, EC 2.6.1.83
   alpha-Ketoglutarate, 2-Oxoglutarate + Diaminopimelate + 0.736784 prot_Q93ZN9 → H2O, water + Glutamate + H+, proton + 2,3,4,5-Tetrahydrodipicolinate  (chloroplast)
   Genes: AGD2 [At4g33680]
   Rhea 23988, 23989; KEGG R07613; MetaNetX MNXR97144

21. LL-2,6-Diaminoheptanedioate 2-epimerase, EC 5.1.1.7
   Diaminopimelate + 0.0846007 prot_Q9LFG2 → meso-Diaminopimelate  (chloroplast)
   Genes: AT3G53580 [At3g53580]
   Rhea 15393, 15394; KEGG R02735; MetaNetX MNXR97143

22. LL-2,6-Diaminoheptanedioate 2-epimerase (reversible), EC 5.1.1.7
   meso-Diaminopimelate + 0.0846007 prot_Q9LFG2 → Diaminopimelate  (chloroplast)
   Genes: AT3G53580 [At3g53580]
   Rhea 15393, 15394; KEGG R02735; MetaNetX MNXR97143

23. L-Aspartate-4-semialdehyde:NADP+ oxidoreductase (phosphorylating), EC 1.2.1.11
   Nicotinamide adenine dinucleotide phosphate + Orthophosphate + Aspartate 4-semialdehyde + 0.306794 prot_standard → Nicotinamide adenine dinucleotide phosphate - reduced + H+, proton + Aspartyl-4-phosphate  (chloroplast)
   Rhea 24284, 24285; KEGG R02291; MetaNetX MNXR96039

24. ATP:L-aspartate 4-phosphotransferase, EC 2.7.2.4
   Adenosine 5-triphosphate + Aspartate + 51.0644 prot_Q9S702 → Adenosine 5-diphosphate + Aspartyl-4-phosphate  (chloroplast)
   Genes: AK3 [At3g02020]
   Rhea 23776, 23777; KEGG R00480; MetaNetX MNXR96085

25. ATP:L-aspartate 4-phosphotransferase, EC 2.7.2.4
   Adenosine 5-triphosphate + Aspartate + 83.6253 prot_O81852 → Adenosine 5-diphosphate + Aspartyl-4-phosphate  (chloroplast)
   Genes: AK-HSDH II [At4g19710]
   Rhea 23776, 23777; KEGG R00480; MetaNetX MNXR96085

26. ATP:L-aspartate 4-phosphotransferase, EC 2.7.2.4
   Adenosine 5-triphosphate + Aspartate + 51.967 prot_Q9LYU8 → Adenosine 5-diphosphate + Aspartyl-4-phosphate  (chloroplast)
   Genes: AK-LYS1 [At5g13280]
   Rhea 23776, 23777; KEGG R00480; MetaNetX MNXR96085

27. ATP:L-aspartate 4-phosphotransferase, EC 2.7.2.4
   Adenosine 5-triphosphate + Aspartate + 49.7206 prot_O23653 → Adenosine 5-diphosphate + Aspartyl-4-phosphate  (chloroplast)
   Genes: CARAB-AK-LYS [At5g14060]
   Rhea 23776, 23777; KEGG R00480; MetaNetX MNXR96085

Genes: AK-HSDH I, AK3, AK-HSDH II, AK-LYS1, CARAB-AK-LYS, AT3G53580, AT2G44040, AT3G59890, AGD2

Subsystem: Lysine biosynthesis